Rectum.out.p_ctg.gfa.seq.fa.len.circular.fa.058 (ParkinsonLab/ChickenGIT_modeling): UTP and CTP de novo biosynthesis
Organism: an organism or community that the file does not name
5 reactions and 3 genes.

1. ATP:UMP phosphotransferase (rxn00119_c0), EC 2.7.4.22, 2.7.4.14, 2.7.4.5
   H+ + ATP + UMP <-> ADP + UDP  (cytosol)
   Genes: Rectum_out_p_ctg_gfa_seq_fa_len_circular_1311500_1310811

2. ATP:CMP phosphotransferase (rxn00364_c0), EC 2.7.4.22, 2.7.4.14, 2.7.4.5
   H+ + ATP + CMP -> ADP + CDP  (cytosol)
   Genes: Rectum_out_p_ctg_gfa_seq_fa_len_circular_1311500_1310811 or Rectum_out_p_ctg_gfa_seq_fa_len_circular_431893_432519

3. UTP:ammonia ligase(ADP-forming) (rxn00410_c0), EC 6.3.4.2
   ATP + NH3 + UTP -> Phosphate + 2 H+ + ADP + CTP  (cytosol)
   Genes: Rectum_out_p_ctg_gfa_seq_fa_len_circular_458934_460508

4. UTP:L-glutamine amido-ligase (ADP-forming) (rxn00412_c0), EC 6.3.4.2
   H2O + ATP + L-Glutamine + UTP -> Phosphate + 2 H+ + ADP + L-Glutamate + CTP  (cytosol)
   Genes: Rectum_out_p_ctg_gfa_seq_fa_len_circular_458934_460508

5. ATP:dCMP phosphotransferase (rxn01219_c0), EC 2.7.4.22, 2.7.4.14, 2.7.4.5
   H+ + ATP + dCMP <-> ADP + dCDP  (cytosol)
   Genes: Rectum_out_p_ctg_gfa_seq_fa_len_circular_1311500_1310811 or Rectum_out_p_ctg_gfa_seq_fa_len_circular_431893_432519

Genes: Rectum_out_p_ctg_gfa_seq_fa_len_circular_1311500_1310811, Rectum_out_p_ctg_gfa_seq_fa_len_circular_431893_432519, Rectum_out_p_ctg_gfa_seq_fa_len_circular_458934_460508